Pyrimidine metabolism in Acinetobacter gerneri DSM 14967 = CIP 107464 = MTCC 9824
Subsystem of 1120926.3 (emmamglass/ProbioticsAndWomensHealth), a genome-scale metabolic model of Acinetobacter gerneri DSM 14967 = CIP 107464 = MTCC 9824. It holds 66 reactions and 57 genes.
The model file names no subsystems; reactions are grouped by the subsystem or pathway that their identifiers have in BiGG, VMH, KEGG or MetaCyc, so a group may be only a fragment of its pathway.
The model names genes by KEGG entries, such as bih:BIP78_1623. These are probably homologs, not this organism's own genes.

reaction | equation | compartment | EC | gene rule | PMID
rxn29952_c: 5'-Nucleotidase (Dcmp) | dCMP + H2O → Deoxycytidine + Phosphate | cytosol | 3.1.3.-, 3.1.3.5 | bih:BIP78_1623 or paih:ASL14_04400 or awu:BEN71_08085 or pta:HPL003_13655 or nmk:CHR53_23625 or adv:DJ533_11695 or aber:BSR55_21155 | -
rxn32982_c: Cytidine-5'-Monophosphate Phosphohydrolase | H2O + CMP → Cytidine + Phosphate | cytosol | 3.1.3.5, 3.1.3.91 | bih:BIP78_1623 or paih:ASL14_04400 or awu:BEN71_08085 or pta:HPL003_13655 or nmk:CHR53_23625 or adv:DJ533_11695 or aber:BSR55_21155 | -
rxn01705_c: dCTP:cytidine 5'-phosphotransferase | dCTP + Cytidine ⇌ CMP + H+ + dCDP | cytosol | 2.7.1.48 | brr:C1N80_08300 | -
rxn30430_c: 2'-Deoxycytidine diphosphate:oxidized-thioredoxin 2'-oxidoreductase | CDP + trdrd ⇌ dCDP + H2O + trdox | cytosol | 1.17.4.1 | adv:DJ533_06255 or agu:AS4_08440 or mkr:MKOR_38700 | -
rxn01674_c: dCTP:uridine 5'-phosphotransferase | Uridine + dCTP ⇌ H+ + UMP + dCDP | cytosol | 2.7.1.48 | brr:C1N80_08300 | -
rxn31059_c: Rxnqt-4150 | UMP + H2O → Uridine + Phosphate | cytosol | 3.1.3.5 | bih:BIP78_1623 or paih:ASL14_04400 or awu:BEN71_08085 or pta:HPL003_13655 or nmk:CHR53_23625 or adv:DJ533_11695 or aber:BSR55_21155 | -
rxn00715_c: ITP:uridine 5'-phosphotransferase | ITP + Uridine ⇌ IDP + H+ + UMP | cytosol | 2.7.1.48 | brr:C1N80_08300 | -
rxn00707_c: ITP:cytidine 5'-phosphotransferase | ITP + Cytidine ⇌ CMP + H+ + IDP | cytosol | 2.7.1.48 | brr:C1N80_08300 | -
rxn32095_c: Ump Kinase | ATP + H+ + UMP ⇌ ADP + UDP | cytosol | 2.7.4.14, 2.7.4.22, 2.7.4.4 | atn:FM020_09130 or awu:BEN71_11490 | -
rxn01679_c: dUTP:uridine 5'-phosphotransferase | dUTP + Uridine ⇌ H+ + UMP + dUDP | cytosol | 2.7.1.48 | brr:C1N80_08300 | -
rxn01370_c: dGTP:uridine 5'-phosphotransferase | dGTP + Uridine ⇌ H+ + UMP + dGDP | cytosol | 2.7.1.48 | brr:C1N80_08300 | -
rxn38833_c: GTP:uridine 5'-phosphotransferase | GTP + Uridine ⇌ GDP + H+ + UMP | cytosol | 2.7.1.48 | brr:C1N80_08300 | -
rxn00712_c: UTP:uridine 5'-phosphotransferase | UTP + Uridine ⇌ UDP + H+ + UMP | cytosol | 2.7.1.48 | brr:C1N80_08300 | -
rxn01516_c: dTTP:uridine 5'-phosphotransferase | Uridine + TTP ⇌ H+ + UMP + dTDP | cytosol | 2.7.1.48 | brr:C1N80_08300 | -
rxn38831_c: ATP:uridine 5'-phosphotransferase | ATP + Uridine ⇌ ADP + H+ + UMP | cytosol | 2.7.1.48 | brr:C1N80_08300 | -
rxn01129_c: dATP:uridine 5'-phosphotransferase | dATP + Uridine ⇌ H+ + UMP + dADP | cytosol | 2.7.1.48 | brr:C1N80_08300 | -
rxn01128_c: dATP:cytidine 5'-phosphotransferase | dATP + Cytidine ⇌ CMP + H+ + dADP | cytosol | 2.7.1.48 | brr:C1N80_08300 | -
rxn33672_c: Thymidylate Kinase | ATP + H+ + dTMP ⇌ dTDP + ADP | cytosol | 2.7.4.12, 2.7.4.13, 2.7.4.9 | achi:CDG60_06875 or ami:Amir_0293 | -
rxn01515_c: dTTP:cytidine 5'-phosphotransferase | TTP + Cytidine ⇌ CMP + H+ + dTDP | cytosol | 2.7.1.48 | brr:C1N80_08300 | -
rxn32898_c: Dtdp Phosphotransferase | ATP + dTDP ⇌ ADP + TTP | cytosol | 2.7.4.6 | adv:DJ533_15590 | -
rxn01510_c: dGTP:cytidine 5'-phosphotransferase | dGTP + Cytidine ⇌ CMP + H+ + dGDP | cytosol | 2.7.1.48 | brr:C1N80_08300 | -
rxn30447_c: ATP:dUMP phosphotransferase | ATP + H+ + dUMP ⇌ dUDP + ADP | cytosol | 2.7.4.4, 2.7.4.9 | achi:CDG60_06875 or ami:Amir_0293 | -
rxn30431_c: 2'-Deoxyuridine 5'-diphosphate:oxidized-thioredoxin | UDP + trdrd ⇌ H2O + dUDP + trdox | cytosol | 1.17.4.1 | adv:DJ533_06255 or agu:AS4_08440 or mkr:MKOR_38700 | -
rxn01706_c: dUTP:cytidine 5'-phosphotransferase | dUTP + Cytidine ⇌ CMP + H+ + dUDP | cytosol | 2.7.1.48 | brr:C1N80_08300 | -
rxn33340_c: Dudp Phosphotransferase | ATP + dUDP ⇌ ADP + dUTP | cytosol | 2.7.4.6 | adv:DJ533_15590 | -
rxn32567_c: Dctp Deaminase | H2O + H+ + dCTP ⇌ NH3 + dUTP | cytosol | 3.5.4.13 | awu:BEN71_14950 | -
rxn32257_c: Dutp Pyrophosphatase | H2O + dUTP → PPi + 2 H+ + dUMP | cytosol | 3.6.1.19, 3.6.1.23 | aei:AOY20_01805 or acv:AMD27_03615 or cst:CLOST_0588 | -
rxn29956_c: 5'-Nucleotidase (Dump) | dUMP + H2O → Deoxyuridine + Phosphate | cytosol | 3.1.3.5 | bih:BIP78_1623 or paih:ASL14_04400 or awu:BEN71_08085 or pta:HPL003_13655 or nmk:CHR53_23625 or adv:DJ533_11695 or aber:BSR55_21155 | -
rxn32556_c: 5,10-Methylenetetrahydrofolate:dUMP C-methyltransferase | 5-10-Methylenetetrahydrofolate + dUMP → dTMP + Dihydrofolate | cytosol | 2.1.1.45 | aid:CTZ23_02225 | -
rxn29955_c: 5'-nucleotidase (dTMP) | dTMP + H2O → Thymidine + Phosphate | cytosol | 3.1.3.35, 3.1.3.5 | bih:BIP78_1623 or paih:ASL14_04400 or awu:BEN71_08085 or pta:HPL003_13655 or nmk:CHR53_23625 or adv:DJ533_11695 or aber:BSR55_21155 | -
rxn01146_c: Thymidine:Phosphate Deoxy-Alpha-D-Ribosyltransferase | Phosphate + Thymidine ⇌ deoxyribose-1-phosphate + Thymine | cytosol | 2.4.2.2, 2.4.2.4 | aei:AOY20_05475 or ajo:RZ95_09145 | -
rxn32758_c: Thioredoxin Reductase (Nadph) | trdox + NADPH + H+ ⇌ trdrd + NADP | cytosol | 1.6.4.5, 1.8.1.9 | gar:AOZ07_09195 or agu:AS4_35150 or elm:ELI_0642 or tnr:Thena_0898 or emt:CPZ25_015905 or tsm:ASU32_13775 or git:C6V83_10585 or ipo:Ilyop_2474 or msal:DSM43276_02439 or ahl:AHTJS_13415 | -
rxn01366_c: Uridine:Phosphate Alpha-D-Ribosyltransferase | Phosphate + Uridine ⇌ Uracil + Ribose 1-phosphate | cytosol | 2.4.2.2, 2.4.2.3 | aei:AOY20_05475 or ajo:RZ95_09145 | -
rxn16776_c: Uracil,Fmnh2:Oxygen Oxidoreductase (Uracil Hydroxylating, Ring-Opening) | Uracil + O2 + FMNH2 → (2Z)-3-(carbamoylamino)prop-2-eneperoxoic acid + FMN | cytosol | 1.14.99.46 | adv:DJ533_14815 | -
rxn29942_c: UMP diphosphorylase | Uracil + PRPP → PPi + H+ + UMP | cytosol | 2.4.2.9 | awu:BEN71_04495 | -
rxn01648_c: Cytidine:orthophosphate alpha-D-ribosyltransferase | Cytosine + Ribose 1-phosphate → Phosphate + Cytidine | cytosol | 2.4.2.2 | aei:AOY20_05475 or ajo:RZ95_09145 | -
rxn00368_c: UTP:cytidine 5'-phosphotransferase | UTP + Cytidine ⇌ UDP + CMP + H+ | cytosol | 2.7.1.48 | brr:C1N80_08300 | -
rxn00365_c: ATP:cytidine 5'-phosphotransferase | ATP + Cytidine ⇌ ADP + CMP + H+ | cytosol | 2.7.1.-, 2.7.1.213, 2.7.1.48 | brr:C1N80_08300 | -
rxn00369_c: GTP:cytidine 5'-phosphotransferase | GTP + Cytidine ⇌ GDP + CMP + H+ | cytosol | 2.7.1.-, 2.7.1.48 | brr:C1N80_08300 | -
rxn32308_c: Dcdp Phosphotransferase | ATP + dCDP ⇌ ADP + dCTP | cytosol | 2.7.4.6 | adv:DJ533_15590 | -
rxn28376_c: Cytidylate Kinase | ATP + H+ + dCMP ⇌ ADP + dCDP | cytosol | 2.7.4.14, 2.7.4.25 | awu:BEN71_11490 | -
rxn38244_c: ODCase | Orotidylic acid + H+ → CO2 + UMP | cytosol | 4.1.1.23 | acum:C9E88_013625 | -
rxn33392_c: Beta-ureidopropionase | 3-Ureidopropanoate + H2O + 2 H+ → beta-Alanine + CO2 + NH3 | cytosol | 3.5.1.6 | pfib:PI93_003715 or rbn:RBXJA2T_00395 or tfr:BR63_15845 | -
rxn15490_c: 3-Ureidoisobutyrate amidohydrolase | 3-Ureidoisobutyrate + H2O + 2 H+ → L-3-Amino-isobutyrate + CO2 + NH3 | cytosol | 3.5.1.6 | pfib:PI93_003715 or rbn:RBXJA2T_00395 or tfr:BR63_15845 | -
rxn19341_c: 2',3'-Cyclic UMP 3'-nucleotidohydrolase | 2',3'-Cyclic UMP + H2O ⇌ 3'-UMP + H+ | cytosol | 3.1.4.16 | acv:AMD27_09165 or nmk:CHR53_23625 or ova:OBV_40530 | -
rxn17767_c: 3'-nucleotidase (3'-UMP) | H2O + 3'-UMP → Phosphate + Uridine | cytosol | 3.1.3.6 | acv:AMD27_09165 or nmk:CHR53_23625 or ova:OBV_40530 | -
rxn19340_c: 2',3'-Cyclic CMP 3'-nucleotidohydrolase | 2',3'-Cyclic CMP + H2O ⇌ 3'-CMP + H+ | cytosol | 3.1.4.16 | acv:AMD27_09165 or nmk:CHR53_23625 or ova:OBV_40530 | -
rxn17766_c: 3'-nucleotidase (3'-cMP) | H2O + 3'-CMP → Phosphate + Cytidine | cytosol | 3.1.3.6 | acv:AMD27_09165 or nmk:CHR53_23625 or ova:OBV_40530 | -
rxn38060_c: CARBPSYN-RXN | H2O + 2 ATP + L-Glutamine + H2CO3 → Carbamoylphosphate + 2 ADP + Phosphate + L-Glutamate + 2 H+ | cytosol | 6.3.5.5 | acw:A0J50_03900 or haxi:HAALTHF_04080n or aber:BSR55_15640 | -
rxn35448_c: ASPCARBTRANS-RXN | L-Aspartate + Carbamoylphosphate → Phosphate + H+ + N-Carbamoyl-L-aspartate | cytosol | 2.1.3.2 | awu:BEN71_08440 | -
rxn35449_c: Dihydroorotase | N-Carbamoyl-L-aspartate + H+ ⇌ S-Dihydroorotate + H2O | cytosol | 3.5.2.3 | acum:C9E88_008830 or ajn:BVL33_08440 | -
rxn01361_c: (S)-Dihydroorotate:Nad+ Oxidoreductase | NAD + S-Dihydroorotate ⇌ Orotate + NADH + H+ | cytosol | 1.3.1.14, 1.3.3.2 | tprf:A3L09_00400 or tac:Ta0404 | -
rxn38243_c: OPRT | PPi + H+ + Orotidylic acid ⇌ PRPP + Orotate | cytosol | 2.4.2.10 | awu:BEN71_01320 | -
rxn31423_c: (S)-dihydroorotate:quinone oxidoreductase | Chinone + S-Dihydroorotate ⇌ Quinol + Orotate | cytosol | 1.3.5.2 | awu:BEN71_08590 | -
rxn33550_c: ATP:UDP phosphotransferase | ATP + UDP ⇌ ADP + UTP | cytosol | 2.7.4.6 | adv:DJ533_15590 | -
rxn33242_c: CTP synthase | UTP + H2O + ATP + L-Glutamine → ADP + Phosphate + L-Glutamate + CTP + 2 H+ | cytosol | 6.3.4.2 | awu:BEN71_10805 or hhm:BN341_18130 | -
rxn00407_c: CTP aminohydrolase | H2O + CTP + H+ ⇌ NH3 + UTP | cytosol | 3.5.4.13 | awu:BEN71_14950 | -
rxn32058_c: Utp:Ammonia Ligase (Adp-Forming) | ATP + NH3 + UTP → ADP + Phosphate + CTP + 2 H+ | cytosol | 6.3.4.2 | awu:BEN71_10805 or hhm:BN341_18130 | -
rxn32981_c: ATP:CDP phosphotransferase | ATP + CDP ⇌ ADP + CTP | cytosol | 2.7.4.6 | adv:DJ533_15590 | -
rxn00367_c: Ctp Diphosphohydrolase (Diphosphate-Forming) | CTP + H2O → PPi + CMP + 2 H+ | cytosol | 3.6.1.-, 3.6.1.65, 3.6.1.8 | hco:LOKO_01610 or pali:A3K91_0149 | -
rxn00463_c: Uridine triphosphate pyrophosphohydrolase | H2O + UTP → PPi + 2 H+ + UMP | cytosol | 3.6.1.19, 3.6.1.8 | hco:LOKO_01610 or pali:A3K91_0149 | -
rxn00107_c: Atp:2'-Deoxy-5-Hydroxymethylcytidine-5'-Diphosphate Phosphotransferase | 2'-Deoxy-5-hydroxymethylcytidine-5'-diphosphate + ATP ⇌ 2'-Deoxy-5-hydroxymethylcytidine-5'-triphosphate + ADP | cytosol | 2.7.4.6 | adv:DJ533_15590 | -
rxn15049_c: Cytidine-5'-Monophosphate Phosphoribohydrolase | H2O + CMP ⇌ Cytosine + alpha-D-Ribose 5-phosphate | cytosol | 3.2.2.10 | gsn:YC6258_00881 | -
rxn27766_c: Cytidylate Kinase | ATP + CMP + H+ ⇌ ADP + CDP | cytosol | 2.7.4.14, 2.7.4.25 | awu:BEN71_11490 | -
rxn29978_c: Udpglucose Pyrophosphohydrolase | H2O + UDP-glucose → 2 H+ + Glucose-1-phosphate + UMP | cytosol | 3.6.1.45, 3.6.1.8, 3.6.1.9 | hco:LOKO_01610 or pali:A3K91_0149 | -
rxn16149_c: 3-Hydroxypropionate:Nadp+ Oxidoreductase | Hydracrylic acid + NADP ⇌ NADPH + H+ + 3-Oxopropanoate | cytosol | 1.1.1.-, 1.1.1.298 | ano:RR32_05060 | -

Genes: gar:AOZ07_09195, agu:AS4_35150, elm:ELI_0642, tnr:Thena_0898, emt:CPZ25_015905, tsm:ASU32_13775, git:C6V83_10585, ipo:Ilyop_2474, msal:DSM43276_02439, ahl:AHTJS_13415, bih:BIP78_1623, paih:ASL14_04400, awu:BEN71_08085, pta:HPL003_13655, nmk:CHR53_23625, adv:DJ533_11695, aber:BSR55_21155, achi:CDG60_06875, ami:Amir_0293, adv:DJ533_06255, agu:AS4_08440, mkr:MKOR_38700, acum:C9E88_013625, atn:FM020_09130, awu:BEN71_11490, pfib:PI93_003715, rbn:RBXJA2T_00395, tfr:BR63_15845, adv:DJ533_14815, acv:AMD27_09165, ova:OBV_40530, awu:BEN71_10805, hhm:BN341_18130, brr:C1N80_08300, acum:C9E88_008830, ajn:BVL33_08440, acw:A0J50_03900, haxi:HAALTHF_04080n, aber:BSR55_15640, tprf:A3L09_00400, tac:Ta0404, awu:BEN71_14950, aei:AOY20_01805, acv:AMD27_03615, cst:CLOST_0588, adv:DJ533_15590, gsn:YC6258_00881, awu:BEN71_04495, awu:BEN71_01320, awu:BEN71_08440, awu:BEN71_08590, hco:LOKO_01610, pali:A3K91_0149, aei:AOY20_05475, ajo:RZ95_09145, aid:CTZ23_02225, ano:RR32_05060